model_1 (rafaefarrukh/BSc_Thesis): Carbohydrate Metabolism
Organism: an organism or community that the file does not name
8 reactions and 7 genes.
The model file names no subsystems; reactions are grouped by the subsystem or pathway that their identifiers have in BiGG, VMH, KEGG or MetaCyc, so a group may be only a fragment of its pathway.

reaction | equation | compartment | EC | gene rule | PMID
Acetolactate decarboxylase | (S)-2-Acetolactate + H+ => R Acetoin + CO2 | cytosol | 4.1.1.5 | BHNFPM_02870 | -
Acetate CoA ligase AMP-forming | Acetate + ATP => Acetyl adenylate + Diphosphate | cytosol | - | BHNFPM_03245 | -
Acetyl adenylate CoA ligase AMP-forming | Acetyl adenylate + Coenzyme A <=> Acetyl-CoA + AMP | cytosol | - | BHNFPM_03245 | -
Arabino-3-hexulose-6-P Isomerase | D-Fructose 6-phosphate => Arabino-3-hexulose-6-P | cytosol | - | BHNFPM_01217 | -
Ribulose-5-P Synthetase | Arabino-3-hexulose-6-P => Formaldehyde + D-Ribulose 5-phosphate | cytosol | - | BHNFPM_01218 | -
Gluconokinase | ATP + D-Gluconate => 6-Phospho-D-gluconate + ADP + H+ | cytosol | - | BHNFPM_00578 | -
Aldose 1-epimerase | Alpha D-glucose <=> D-Glucose | cytosol | 5.1.3.3 | BHNFPM_03863 | -
6-pyruvoyltetrahydropterin synthase | 2-Amino-4-hydroxy-6-(erythro-1,2,3-trihydroxypropyl)dihydropteridine triphosphate => 6-Pyruvoyl-5,6,7,8-tetrahydropterin + Inorganic triphosphate | cytosol | - | BHNFPM_01830 | - Closed in the default model.

Genes: BHNFPM_03245, BHNFPM_02870, BHNFPM_01217, BHNFPM_00578, BHNFPM_03863, BHNFPM_01830, BHNFPM_01218